One subsystem of BP (cumbof/muODE), a genome-scale metabolic model of an organism or community that the file does not name: 33 reactions and 4 genes.

- ATP + CoA + Butyrate => H+ + AMP + PPi + Butyryl-CoA in the cytosol. Butanoate:CoA ligase (AMP-forming) (EC 6.2.1.2, 6.2.1.3), encoded by ABXX02000003_1_138 or ABXX02000003_1_200 or ABXX02000003_1_322 or ABXX02000005_1_97.
- ATP + CoA + Palmitate => H+ + AMP + PPi + Palmitoyl-CoA in the cytosol. Palmitate:CoA ligase (AMP-forming) (EC 6.2.1.2, 6.2.1.3), encoded by ABXX02000003_1_138 or ABXX02000003_1_200 or ABXX02000003_1_322 or ABXX02000005_1_97.
- ATP + CoA + fa1 => AMP + PPi + fa1coa in the cytosol. FACOAL140(ISO) (EC 6.2.1.2, 6.2.1.3), encoded by ABXX02000003_1_138 or ABXX02000003_1_200 or ABXX02000003_1_322 or ABXX02000005_1_97.
- ATP + CoA + fa4 => AMP + PPi + fa4coa in the cytosol. FACOAL150(anteiso) (EC 6.2.1.2, 6.2.1.3), encoded by ABXX02000003_1_138 or ABXX02000003_1_200 or ABXX02000003_1_322 or ABXX02000005_1_97.
- ATP + CoA + fa3 => AMP + PPi + fa3coa in the cytosol. FACOAL150(ISO) (EC 6.2.1.2, 6.2.1.3), encoded by ABXX02000003_1_138 or ABXX02000003_1_200 or ABXX02000003_1_322 or ABXX02000005_1_97.
- ATP + CoA + fa6 => AMP + PPi + fa6coa in the cytosol. FACOAL160(ISO) (EC 6.2.1.2, 6.2.1.3), encoded by ABXX02000003_1_138 or ABXX02000003_1_200 or ABXX02000003_1_322 or ABXX02000005_1_97.
- ATP + CoA + fa12 => AMP + PPi + fa12coa in the cytosol. FACOAL170(anteiso) (EC 6.2.1.2, 6.2.1.3), encoded by ABXX02000003_1_138 or ABXX02000003_1_200 or ABXX02000003_1_322 or ABXX02000005_1_97.
- ATP + CoA + fa11 => AMP + PPi + fa11coa in the cytosol. FACOAL170(ISO) (EC 6.2.1.2, 6.2.1.3), encoded by ABXX02000003_1_138 or ABXX02000003_1_200 or ABXX02000003_1_322 or ABXX02000005_1_97.
- ATP + CoA + Myristic acid => H+ + AMP + PPi + Myristoyl-CoA in the cytosol. acyl-coenzyme A ligase (EC 6.2.1.2, 6.2.1.3), encoded by ABXX02000003_1_138 or ABXX02000003_1_200 or ABXX02000003_1_322 or ABXX02000005_1_97.
- ATP [cytosol] + CoA [cytosol] + H+ [extracellular space] + Decanoate [extracellular space] => 2 H+ [cytosol] + AMP [cytosol] + PPi [cytosol] + Decanoyl-CoA [cytosol]. fatty-acid-CoA ligase (decanoate transport via vectoral Co-A coupling) (EC 6.2.1.2, 6.2.1.3), encoded by ABXX02000003_1_138 or ABXX02000003_1_200 or ABXX02000003_1_322 or ABXX02000005_1_97.
- ATP [cytosol] + CoA [cytosol] + H+ [extracellular space] + ddca [extracellular space] => 2 H+ [cytosol] + AMP [cytosol] + PPi [cytosol] + Lauroyl-CoA [cytosol]. fatty-acid-CoA ligase (dodecanoate transport via vectoral Co-A coupling) (EC 6.2.1.2, 6.2.1.3), encoded by ABXX02000003_1_138 or ABXX02000003_1_200 or ABXX02000003_1_322 or ABXX02000005_1_97.
- ATP [cytosol] + CoA [cytosol] + H+ [extracellular space] + Myristic acid [extracellular space] => 2 H+ [cytosol] + AMP [cytosol] + PPi [cytosol] + Myristoyl-CoA [cytosol]. fatty-acid-CoA ligase (tetradecanoate transport via vectoral Co-A coupling) (EC 6.2.1.2, 6.2.1.3), encoded by ABXX02000003_1_138 or ABXX02000003_1_200 or ABXX02000003_1_322 or ABXX02000005_1_97.
- ATP [cytosol] + CoA [cytosol] + H+ [extracellular space] + tetradecenoate [extracellular space] => H+ [cytosol] + AMP [cytosol] + PPi [cytosol] + Tetradecenoyl-CoA [cytosol]. fatty-acid-CoA ligase (tetradecenoate transport via vectoral Co-A coupling) (EC 6.2.1.2, 6.2.1.3), encoded by ABXX02000003_1_138 or ABXX02000003_1_200 or ABXX02000003_1_322 or ABXX02000005_1_97.
- ATP [cytosol] + CoA [cytosol] + H+ [extracellular space] + Palmitate [extracellular space] => 2 H+ [cytosol] + AMP [cytosol] + PPi [cytosol] + Palmitoyl-CoA [cytosol]. fatty-acid-CoA ligase (hexadecanoate transport via vectoral Co-A coupling) (EC 6.2.1.2, 6.2.1.3), encoded by ABXX02000003_1_138 or ABXX02000003_1_200 or ABXX02000003_1_322 or ABXX02000005_1_97.
- ATP [cytosol] + CoA [cytosol] + H+ [extracellular space] + hexadecenoate [extracellular space] => H+ [cytosol] + AMP [cytosol] + PPi [cytosol] + Hexadecenoyl-CoA [cytosol]. fatty-acid-CoA ligase (hexadecenoate transport via vectoral Co-A coupling) (EC 6.2.1.2, 6.2.1.3), encoded by ABXX02000003_1_138 or ABXX02000003_1_200 or ABXX02000003_1_322 or ABXX02000005_1_97.
- ATP [cytosol] + CoA [cytosol] + H+ [extracellular space] + ocdca [extracellular space] => 2 H+ [cytosol] + AMP [cytosol] + PPi [cytosol] + strcoa [cytosol]. fatty-acid-CoA ligase (octadecanoate transport via vectoral Co-A coupling) (EC 6.2.1.2, 6.2.1.3), encoded by ABXX02000003_1_138 or ABXX02000003_1_200 or ABXX02000003_1_322 or ABXX02000005_1_97.
- ATP [cytosol] + CoA [cytosol] + H+ [extracellular space] + octadecenoate [extracellular space] => H+ [cytosol] + AMP [cytosol] + PPi [cytosol] + Octadecenoyl-CoA [cytosol]. fatty-acid-CoA ligase (octadecenoate transport via vectoral Co-A coupling) (EC 6.2.1.2, 6.2.1.3), encoded by ABXX02000003_1_138 or ABXX02000003_1_200 or ABXX02000003_1_322 or ABXX02000005_1_97.
- ATP [cytosol] + CoA [cytosol] + H+ [extracellular space] + Hexanoate [extracellular space] => 2 H+ [cytosol] + AMP [cytosol] + PPi [cytosol] + Hexanoyl-CoA [cytosol]. fatty-acid-CoA ligase (hexanoate transport via vectoral Co-A coupling) (EC 6.2.1.2, 6.2.1.3), encoded by ABXX02000003_1_138 or ABXX02000003_1_200 or ABXX02000003_1_322 or ABXX02000005_1_97.
- ATP [cytosol] + CoA [cytosol] + H+ [extracellular space] + octanoate [extracellular space] => 2 H+ [cytosol] + AMP [cytosol] + PPi [cytosol] + Octanoyl-CoA [cytosol]. fatty-acid-CoA ligase (octanoate transport via vectoral Co-A coupling) (EC 6.2.1.2, 6.2.1.3), encoded by ABXX02000003_1_138 or ABXX02000003_1_200 or ABXX02000003_1_322 or ABXX02000005_1_97.
- ATP + CoA + octanoate => H+ + AMP + PPi + Octanoyl-CoA in the cytosol. octanoyl-CoA ligase (EC 6.2.1.2, 6.2.1.3), encoded by ABXX02000003_1_138 or ABXX02000003_1_200 or ABXX02000003_1_322 or ABXX02000005_1_97.
- ATP + CoA + octadecynoate => AMP + PPi + Octadecynoyl-CoA in the cytosol. fatty-acid--CoA ligase (octadecynoate) (EC 6.2.1.2, 6.2.1.3), encoded by ABXX02000003_1_138 or ABXX02000003_1_200 or ABXX02000003_1_322 or ABXX02000005_1_97.
- ATP + CoA + ocdca => H+ + AMP + PPi + strcoa in the cytosol. acyl-coenzyme A ligase (EC 6.2.1.2, 6.2.1.3), encoded by ABXX02000003_1_138 or ABXX02000003_1_200 or ABXX02000003_1_322 or ABXX02000005_1_97.
- ATP + CoA + ddca => H+ + AMP + PPi + Lauroyl-CoA in the cytosol. acyl-coenzyme A ligase (EC 6.2.1.2, 6.2.1.3), encoded by ABXX02000003_1_138 or ABXX02000003_1_200 or ABXX02000003_1_322 or ABXX02000005_1_97.
- ATP + CoA + Decanoate => H+ + AMP + PPi + Decanoyl-CoA in the cytosol. fatty-acid--CoA ligase (decanoate), peroxisomal (EC 6.2.1.2, 6.2.1.3), encoded by ABXX02000003_1_138 or ABXX02000003_1_200 or ABXX02000003_1_322 or ABXX02000005_1_97.
- ATP + CoA + Fatty acid (Iso-C16:1) <=> H+ + AMP + PPi + Iso-C16:1 CoA in the cytosol. fatty-acid--CoA ligase (Iso-C16:1) (EC 6.2.1.2, 6.2.1.3), encoded by ABXX02000003_1_138 or ABXX02000003_1_200 or ABXX02000003_1_322 or ABXX02000005_1_97.
- ATP + CoA + Fatty acid (Anteiso-C17:1) <=> H+ + AMP + PPi + Anteiso-C17:1 CoA in the cytosol. fatty-acid--CoA ligase (anteiso-C17:1) (EC 6.2.1.2, 6.2.1.3), encoded by ABXX02000003_1_138 or ABXX02000003_1_200 or ABXX02000003_1_322 or ABXX02000005_1_97.
- ATP + CoA + Fatty acid (Iso-C17:1) <=> H+ + AMP + PPi + Iso-C17:1 CoA in the cytosol. fatty-acid--CoA ligase (Iso-C17:1) (EC 6.2.1.2, 6.2.1.3), encoded by ABXX02000003_1_138 or ABXX02000003_1_200 or ABXX02000003_1_322 or ABXX02000005_1_97.
- ATP + CoA + fa1 => AMP + PPi + Iso-C14:0 CoA in the cytosol. fatty-acid--CoA ligase (Iso-C14:0) (EC 6.2.1.2, 6.2.1.3), encoded by ABXX02000003_1_138 or ABXX02000003_1_200 or ABXX02000003_1_322 or ABXX02000005_1_97.
- ATP + CoA + fa4 => AMP + PPi + Anteiso-C15:0 CoA in the cytosol. fatty-acid--CoA ligase (anteiso-C15:0) (EC 6.2.1.2, 6.2.1.3), encoded by ABXX02000003_1_138 or ABXX02000003_1_200 or ABXX02000003_1_322 or ABXX02000005_1_97.
- ATP + CoA + fa3 => AMP + PPi + Iso-C15:0 CoA in the cytosol. fatty-acid--CoA ligase (Iso-C15:0) (EC 6.2.1.2, 6.2.1.3), encoded by ABXX02000003_1_138 or ABXX02000003_1_200 or ABXX02000003_1_322 or ABXX02000005_1_97.
- ATP + CoA + fa6 => AMP + PPi + Iso-C16:0 CoA in the cytosol. fatty-acid--CoA ligase (Iso-C16:0) (EC 6.2.1.2, 6.2.1.3), encoded by ABXX02000003_1_138 or ABXX02000003_1_200 or ABXX02000003_1_322 or ABXX02000005_1_97.
- ATP + CoA + fa11 => AMP + PPi + Iso-C17:0 CoA in the cytosol. fatty-acid--CoA ligase (Iso-C17:0) (EC 6.2.1.2, 6.2.1.3), encoded by ABXX02000003_1_138 or ABXX02000003_1_200 or ABXX02000003_1_322 or ABXX02000005_1_97.
- ATP + CoA + Oleate => H+ + AMP + PPi + cis-octadec-9-enoyl-coa in the cytosol. acyl coa transferase (c18:1(c9)) (EC 6.2.1.2, 6.2.1.3), encoded by ABXX02000003_1_138 or ABXX02000003_1_200 or ABXX02000003_1_322 or ABXX02000005_1_97.

Subsystem: 6-gingerol analog biosynthesis (engineered)